Glycine, serine and threonine metabolism in Fusobacterium nucleatum subsp. nucleatum ChDC F316
Subsystem of 1307428.4 (emmamglass/Bacterial_Pathogens_GENRE_Database), a genome-scale metabolic model of Fusobacterium nucleatum subsp. nucleatum ChDC F316. It holds 18 reactions and 17 genes.
The model file names no subsystems; reactions are grouped by the subsystem or pathway that their identifiers have in BiGG, VMH, KEGG or MetaCyc, so a group may be only a fragment of its pathway.
Gene identifiers with a prefix, such as cfn:CFAL_02435, appear to be sequence matches in KEGG and can belong to other species.

1. Creatine amidinohydrolase (rxn01142_c), EC 3.5.3.3
   Creatine + H2O -> Urea + Sarcosine  (cytosol)
   Genes: cfn:CFAL_02435

2. SARCOX-RXN (rxn31075_c), EC 1.5.3.1
   H2O + O2 + Sarcosine -> Formaldehyde + H2O2 + Glycine  (cytosol)
   Genes: ctc:CTC_02435

3. Rxn0-5234.M.Chlamyexp.L-Allo-Threonine (rxn38981_c), EC 4.1.2.48, 4.1.2.49, 4.1.2.5
   L-Allothreonine <-> Glycine + Acetaldehyde  (cytosol)
   Genes: fnu:FN0810

4. Threonine Aldolase (rxn35214_c), EC 4.1.2.5
   L-Threonine <-> Glycine + Acetaldehyde  (cytosol)
   Genes: fnu:FN0810

5. 5,10-Methylenetetrahydrofolate:glycine hydroxymethyltransferase (rxn38130_c), EC 2.1.2.1
   L-Serine + Tetrahydrofolate <-> 5-10-Methylenetetrahydrofolate + H2O + Glycine  (cytosol)
   Genes: fnc:HMPREF0946_01282

6. L-O-Phosphoserine phosphohydrolase (rxn30983_c), EC 3.1.3.3
   phosphoserine + H2O -> Phosphate + L-Serine  (cytosol)
   Genes: bwd:CT694_11075

7. Tryptophan Synthase (rxn33994_c), EC 4.2.1.20
   L-Serine + Indoleglycerol phosphate <-> H2O + L-Tryptophan + Glyceraldehyde3-phosphate  (cytosol)
   Genes: fne:FSDG_01183

8. L-Serine Ammonia-Lyase (rxn32961_c), EC 4.2.1.13, 4.3.1.17, 4.3.1.19
   L-Serine -> NH3 + Pyruvate  (cytosol)
   Genes: fnu:FN1411 or fnu:FN1106

9. Cdp-Diacylglycerol:L-Serine 3-Phosphatidyltransferase (rxn06044_c), EC 2.7.8.8
   L-Serine + CDP-diacylglycerol <-> CMP + H+ + ps_BS  (cytosol)
   Genes: fnu:FN0991

10. L-serine dehydratase (rxn30143_c), EC 4.3.1.19
   L-Threonine -> 2-Oxobutyrate + NH3  (cytosol)
   Genes: fnu:FN1411

11. N2-acetyl-L-2,4-diaminobutanoate amidohydrolase (rxn16642_c), EC 3.5.1.-, 3.5.1.125
   (2S)-2-acetamido-4-aminobutanoate + H2O <-> L-2,4-Diaminobutyrate + Acetate  (cytosol)
   Genes: echi:FKX85_16955

12. L-2,4-diaminobutyrate acetyltransferase (rxn04787_c), EC 2.3.1.178
   Acetyl-CoA + L-2,4-Diaminobutyrate -> N-gamma-Acetyldiaminobutyrate + CoA + H+  (cytosol)
   Genes: ahs:AHALO_1552

13. Aspartate-Semialdehyde Dehydrogenase (rxn33374_c), EC 1.2.1.11
   4-Phospho-L-aspartate + NADPH + H+ <-> L-Aspartate4-semialdehyde + NADP + Phosphate  (cytosol)
   Genes: kci:CKCE_0405

14. ATP:L-homoserine O-phosphotransferase (rxn38153_c), EC 2.7.1.39
   L-Homoserine + ATP -> O-Phospho-L-homoserine + ADP + H+  (cytosol)
   Genes: hsw:Hsw_PA0101 or fnu:FN0922

15. D-Serine Ammonia-Lyase (rxn32727_c), EC 4.3.1.18
   D-Serine -> NH3 + Pyruvate  (cytosol)
   Genes: fnu:FN0553 or vsh:BSZ05_20300

16. Phosphoglycerate Dehydrogenase (rxn31801_c), EC 1.1.1.95
   NAD + 3-Phosphoglycerate <-> 3-Phosphonooxypyruvate + NADH + H+  (cytosol)
   Genes: fnu:FN0965

17. (R)-1-Aminopropan-2-ol:NAD+ oxidoreductase (rxn02667_c), EC 1.1.1.75
   1-Aminopropan-2-ol + NAD <-> NADH + H+ + Aminoacetone  (cytosol)

18. Aminoacetone:oxygen oxidoreductase(deaminating)(flavin-containing) (rxn01833_c), EC 1.4.3.21, 1.4.3.4
   Aminoacetone + H2O + O2 -> NH3 + H2O2 + 2-Oxopropanal  (cytosol)